Amino Acid Metabolism in an organism or community that the file does not name
Subsystem of P2_D9 (Mvgnu/glyclact), a genome-scale metabolic model of an organism or community that the file does not name. It holds 34 reactions and 10 genes.
The model file names no subsystems; reactions are grouped by the subsystem or pathway that their identifiers have in BiGG, VMH, KEGG or MetaCyc, so a group may be only a fragment of its pathway.

reaction | equation | compartment | EC | gene rule | PMID
Acetolactate synthase | (S)-2-Acetolactate + Thiamine diphosphate <=> Hydroxy ethyl Thiamin diphosphate + Pyruvate | cytosol | 2.2.1.6 | - | -
O3-Acetyl-L-serine acetate-lyase (adding hydrogen sulfide) | O-Acetyl-L-serine + Reduced thioredoxin + Thiosulfate => Acetate + L-Cysteine + Sulfite + Oxidized thioredoxin + H+ | cytosol | - | EIOIGFPH_01572 | -
Gly-Cys aminopeptidase | Gly-Cys + H2O <=> L-Cysteine + Glycine + H+ | cytosol | - | EIOIGFPH_00326 | -
Aminopeptidase | Gly asn L + H2O <=> L-Asparagine + Glycine | cytosol | - | EIOIGFPH_00326 | -
Aminopeptidase | Gly asp L + H2O <=> L-Aspartate + Glycine | cytosol | - | EIOIGFPH_00326 | -
Aminopeptidase | Ala L asp L + H2O <=> L-Alanine + L-Aspartate | cytosol | - | EIOIGFPH_00326 | -
L-alanine dehydrogenase | L-Alanine + H2O + Nicotinamide adenine dinucleotide => H+ + Nicotinamide adenine dinucleotide - reduced + Ammonium + Pyruvate | cytosol | 1.4.1.1 | EIOIGFPH_01323 | -
Aminopeptidase | Ala-Gln + H2O <=> L-Alanine + L-Glutamine | cytosol | - | EIOIGFPH_00326 | -
Aminopeptidase | H2O + H+ + Met L ala L C8H16N2O3S <=> L-Alanine + L-Methionine | cytosol | - | EIOIGFPH_00326 | -
Aminopeptidase | Ala-L-Thr-L + H2O <=> L-Alanine + L-Threonine | cytosol | - | EIOIGFPH_00326 | -
Aminopeptidase | L-alanylglycine + H2O <=> L-Alanine + Glycine | cytosol | - | EIOIGFPH_00326 | -
Aminopeptidase | Ala L glu L + H2O <=> L-Alanine + L-Glutamate | cytosol | - | EIOIGFPH_00326 | -
Aminopeptidase | Ala-Leu + H2O <=> L-Alanine + L-Leucine | cytosol | - | EIOIGFPH_00326 | -
Aminopeptidase | Ala-His + H2O <=> L-Alanine + L-Histidine | cytosol | - | EIOIGFPH_00326 | -
Gly-Leu aminopeptidase | Gly-Leu + H2O <=> Glycine + L-Leucine + H+ | cytosol | - | EIOIGFPH_00326 | -
Aminopeptidase | Gly-Gln + H2O <=> L-Glutamine + Glycine | cytosol | - | EIOIGFPH_00326 | -
Carbamoyl-phosphate synthase (glutamine-hydrolysing) | 2 ATP + L-Glutamine + H2O + Bicarbonate => 2 ADP + Carbamoyl phosphate + L-Glutamate + 2 H+ + Phosphate | cytosol | - | EIOIGFPH_00844 | -
Aminopeptidase | Gly glu L + H2O <=> L-Glutamate + Glycine | cytosol | - | EIOIGFPH_00326 | -
Aminopeptidase | Gly-Met + H2O <=> Glycine + L-Methionine | cytosol | - | EIOIGFPH_00326 | -
Gly-Phe aminopeptidase | Gly-Phe + H2O <=> Glycine + L-Phenylalanine + H+ | cytosol | - | EIOIGFPH_00326 | -
Gly-Try aminopeptidase | Gly-Tyr + H2O <=> Glycine + L-Tyrosine + H+ | cytosol | - | EIOIGFPH_00326 | -
Pyridoxal-5-phosphate synthase | Glyceraldehyde 3-phosphate + L-Glutamine + D-Ribulose 5-phosphate => L-Glutamate + 3 H2O + H+ + Phosphate + Pyridoxal 5'-phosphate | cytosol | - | EIOIGFPH_04704 | -
Phospho-threonine phosphatase | H2O + L-Threonine O-3-phosphate <=> Phosphate + L-Threonine | cytosol | - | EIOIGFPH_00820 | -
Aminopeptidase | Gly pro L C7H12N2O3 + H2O => Glycine + H+ + L-Proline | cytosol | - | EIOIGFPH_00326 | -
Aminopeptidase | H2O + Proline-histidine-glutamine tripeptide => L-Glutamate + L-Histidine + L-Proline | cytosol | - | EIOIGFPH_00326 | -
Aminopeptidase | H2O + Lysine-glutamine-glycine tripeptide => L-Glutamate + Glycine + L-Lysine | cytosol | - | EIOIGFPH_00326 | -
Aminopeptidase | Glycine-glycine-glutamine tripeptide + H2O => L-Glutamine + 2 Glycine | cytosol | - | EIOIGFPH_00326 | -
Aminopeptidase | H2O + Serine-glutamine-glycine tripeptide => L-Glutamate + Glycine + L-Serine | cytosol | - | EIOIGFPH_00326 | -
Carboxyspermidine dehydrogenase | L-Aspartate 4-semialdehyde + H+ + Nicotinamide adenine dinucleotide phosphate - reduced + Putrescine => Carboxyspermidine + H2O + Nicotinamide adenine dinucleotide phosphate | cytosol | 1.5.1.43 | EIOIGFPH_04476 | -
Carboxynorspermidine decarboxylase | Carboxyspermidine + H+ => CO2 + Spermidine | cytosol | 4.1.1.96 | EIOIGFPH_04475 | -
Histidinol-phosphatase | H2O + L-Histidinol phosphate => L-Histidinol + Phosphate | cytosol | - | EIOIGFPH_00031 | -
LL-diaminopimelate aminotransferase | LL-2,6-Diaminoheptanedioate + 2-Oxoglutarate => L-Glutamate + H2O + H+ + 2,3,4,5-Tetrahydrodipicolinate | cytosol | 2.6.1.83 | - | -
5-methyltetrahydropteroyltriglutamate methyltransferase | S-Adenosyl-L-homocysteine + H+ + 5 Methyltetrahydropteroyltri L glutamate C25H36N8O12 <=> S-Adenosyl-L-methionine + Tetrahydropteroyltri L glutamate C24H34N8O12 | cytosol | - | EIOIGFPH_01214 | -
3-phosphoshikimate 1-carboxyvinyltransferase | Phosphoenolpyruvate + Shikimate 5-phosphate <=> 5-O-(1-Carboxyvinyl)-3-phosphoshikimate + Phosphate | cytosol | - | - | -

Genes: EIOIGFPH_01572, EIOIGFPH_01323, EIOIGFPH_00326, EIOIGFPH_00844, EIOIGFPH_04475, EIOIGFPH_04476, EIOIGFPH_00031, EIOIGFPH_01214, EIOIGFPH_04704, EIOIGFPH_00820